AGORA2 Escherichia coli O104 H4 str H112180282: Lysine metabolism
Organism: Escherichia coli O104 H4 str H112180282
21 reactions and 23 genes.

1. Lysine biosynthesis AAA pathway 2/AcetylCoA to Lysine (ACCOALYS2)
   N2-Acetyl-L-aminoadipyl-delta-phosphate + NADPH => N2-Acetyl-L-aminoadipate semialdehyde + NADP+ + phosphate  (cytosol)
   Genes: WP_000799956.1 or I1C_RS0121580 or WP_001289162.1
   MetaNetX MNXR22677

2. N2-(D-1-carboxylethyl)-L-lysine:NADP+ oxidoreductase (L-lysine-forming) (CELYSOR)
   H2O + Lysopine + NADP+ <=> H+ + L-lysine + NADPH + Pyruvate  (cytosol)
   Genes: WP_001295331.1 or I1C_RS0103585

3. Lysine 2,3-aminomutase (EC 5.4.3.2) (LYSAM)
   L-lysine <=> (3S)-3,6-Diaminohexanoate  (cytosol)
   Genes: I1C_RS0100230
   MetaNetX MNXR3345

4. lysine decarboxylase (LYSDC), EC 4.1.1.18
   H+ + L-lysine => 1,5-Diaminopentane + CO2  (cytosol)
   Genes: (WP_001295380.1 or WP_000978647.1) or I1C_RS0125660 or I1C_RS0102505
   MetaNetX MNXR3346

5. Cadaverine aminotranferase (DAPAT)
   1,5-Diaminopentane + 2-Oxoglutarate => L-glutamate + H2O + H+ + Piperideine  (cytosol)

6. 5-aminopentanoate:2-oxoglutarate aminotransferase (APTNAT), EC 2.6.1.48
   5-Aminopentanoate + 2-Oxoglutarate <=> L-glutamate + 5-Oxopentanoate  (cytosol)
   MetaNetX MNXR30727

7. succinyldiaminopimelate transaminase (SDPTA), EC 2.6.1.17
   2-Oxoglutarate + N-Succinyl-LL-2,6-diaminoheptanedioate <=> L-glutamate + N-Succinyl-2-L-amino-6-oxoheptanedioate  (cytosol)
   Genes: 1038927.6.3100_8.peg
   MetaNetX MNXR32377

8. glutarate-semialdehyde:NAD+ oxidoreductase (OXPTNDH), EC 1.2.1.20
   H2O + NAD+ + 5-Oxopentanoate <=> Glutarate + 2 H+ + NADH  (cytosol)
   MetaNetX MNXR4009

9. glutaryl-CoA synthetase (GLCOAS), EC 6.2.1.6
   ATP + CoA + Glutarate => ADP + glutaryl-CoA(5-) + phosphate  (cytosol)

10. Piperideine dehydrogenase (PPRDNDH), EC 1.5.1
   2 H2O + NAD+ + Piperideine => 5-Aminopentanoate + H+ + NADH  (cytosol)

11. Lysine racemase (LYSR)
   L-lysine <=> D-lysine  (cytosol)
   Genes: I1C_RS0124165 or I1C_RS0115570

12. D-2,6-Diaminohexanoic acid 5,6-aminomutase (DAHAM)
   D-lysine <=> 2,5-Diaminohexanoate  (cytosol)
   Genes: WP_000045290.1

13. 4-hydroxy-tetrahydrodipicolinate synthase (4HTHDS)
   L-Aspartate 4-semialdehyde + Pyruvate <=> 4-hydroxy-tetrahydrodipicolinate + H2O + H+  (cytosol)
   Genes: 1038927.6.5100.peg

14. 4-hydroxy-tetrahydrodipicolinate reductase (4HTHDR)
   4-hydroxy-tetrahydrodipicolinate + H+ + NADH <=> H2O + NAD+ + 2,3,4,5-Tetrahydrodipicolinate  (cytosol)
   Genes: 1038927.6.831.peg

15. tetrahydrodipicolinate succinylase (THDPS), EC 2.3.1.117
   H2O + Succinyl-CoA + 2,3,4,5-Tetrahydrodipicolinate => CoA + N-Succinyl-2-L-amino-6-oxoheptanedioate  (cytosol)
   Genes: 1038927.6.972.peg
   MetaNetX MNXR5036

16. N-acetyl-L,L-diaminopimelate deacetylase (DAPDA), EC 3.5.1.47
   H2O + N6-Acetyl-LL-2,6-diaminoheptanedioate <=> LL-2,6-Diaminoheptanedioate + Acetate  (cytosol)
   Genes: 1038927.6.4350_17.peg
   MetaNetX MNXR6536

17. diaminopimelate epimerase (DAPE), EC 5.1.1.7
   LL-2,6-Diaminoheptanedioate <=> meso-2,6-Diaminoheptanedioate  (cytosol)
   Genes: I1C_RS0123980 or WP_001160654.1
   MetaNetX MNXR1432

18. diaminopimelate decarboxylase (DAPDC), EC 4.1.1.20
   meso-2,6-Diaminoheptanedioate + H+ => CO2 + L-lysine  (cytosol)
   Genes: 1038927.6.4166_21.peg
   MetaNetX MNXR1430

19. HMR 6975 (HMR_6975), EC 2.1.1.43
   S-Adenosyl-L-methionine + Peptidyl-L-lysine => Protein N6-Methyl-L-Lysine + S-Adenosyl-L-homocysteine  (cytosol)
   Genes: I1C_RS0115045
   Rhea 51739; KEGG R03875

20. S-Adenosyl-L-Methionine:Cytochrome-C-L-Lysine N6-Methyltransferase (HMR_6976), EC 2.1.1.43
   Protein N6-Methyl-L-Lysine + S-Adenosyl-L-methionine => Protein N6,N6-dimethyl-L-lysine + S-Adenosyl-L-homocysteine  (cytosol)
   Genes: I1C_RS0115045
   Rhea 54199; KEGG R04866

21. succinyl-diaminopimelate desuccinylase (SDPDS), EC 3.5.1.18
   H2O + N-Succinyl-LL-2,6-diaminoheptanedioate => LL-2,6-Diaminoheptanedioate + Succinate  (cytosol)
   Genes: 1038927.6.5108.peg
   MetaNetX MNXR4792

Genes: 1038927.6.831.peg, 1038927.6.5100.peg, WP_000799956.1, I1C_RS0121580, WP_001289162.1, WP_001295331.1, I1C_RS0103585, WP_000045290.1, 1038927.6.4350_17.peg, 1038927.6.4166_21.peg, I1C_RS0123980, WP_001160654.1, I1C_RS0115045, I1C_RS0100230, WP_001295380.1, WP_000978647.1, I1C_RS0125660, I1C_RS0102505, I1C_RS0124165, I1C_RS0115570, 1038927.6.5108.peg, 1038927.6.3100_8.peg, 1038927.6.972.peg